One subsystem of 1984871.0 (lanl/friendlyNets), a genome-scale metabolic model of Bifidobacterium vansinderenii: 5 reactions and 2 genes.
The model file names no subsystems; reactions are grouped by the subsystem or pathway that their identifiers have in BiGG, VMH, KEGG or MetaCyc, so a group may be only a fragment of its pathway.

1. 4-hydroxy-2-oxoglutarate glyoxylate-lyase (pyruvate-forming), EC 4.1.3.16, 4.1.3.42
   4-Hydroxy-2-oxoglutarate <=> Glyoxalate + Pyruvate  (cytosol)
   Genes: WP_093960768.1 and WP_093960768.1

2. glyoxylate carboxy-lyase (dimerizing; tartronate-semialdehyde-forming), EC 4.1.1.47
   2 Glyoxalate + H+ => CO2 + Tartronate semialdehyde  (cytosol)

3. (R)-Glycerate:NAD+ oxidoreductase, EC 1.1.1.60
   Tartronate semialdehyde + NADH + H+ => NAD + Glycerate  (cytosol)

4. 2-Phosphoglycolate phosphohydrolase, EC 3.1.3.18
   2-Phosphoglycolate + H2O => Glycolate + Phosphate  (cytosol)
   Genes: WP_093961573.1

5. Glycolate:oxygen 2-oxidoreductase, EC 1.1.3.15
   O2 + Glycolate => H2O2 + Glyoxalate  (cytosol)

Subsystem: Glyoxylate and dicarboxylate metabolism